iCTH669 (jonathanrsr/ChE-411-Project): Threonine and Lysine Metabolism
Organism: an organism or community that the file does not name
8 reactions and 11 genes.
The model file names no subsystems; reactions are grouped by the subsystem or pathway that their identifiers have in BiGG, VMH, KEGG or MetaCyc, so a group may be only a fragment of its pathway.

- L Aspartate c + ATP_c => 4 Phospho L aspartate c + ADP_c in the cytosol. Aspartate kinase (EC 2.7.2.4), encoded by GenBank_aspartate_kinase_Clo1313_0873. Rhea 23776, 23777, 23778, 23779; KEGG R00480; MetaNetX MNXR861.
- L Aspartate4 semialdehyde c + NADP_c + Phosphate_c <=> 4 Phospho L aspartate c + H plus c + NADPH_c in the cytosol. Aspartate-semialdehyde dehydrogenase (EC 1.2.1.11), encoded by GenBank_aspartate__semialdehyde_dehydrogenase_Clo1313_1255. Rhea 24284, 24285, 24286, 24287; KEGG R02291; MetaNetX MNXR832.
- meso 2 6 Diaminopimelate c + H plus c => CO2_c + L Lysine c in the cytosol. Diaminopimelate decarboxylase (EC 4.1.1.20), encoded by GenBank_diaminopimelate_decarboxylase_Clo1313_1540. Rhea 15101, 15102, 15103, 15104; KEGG R00451; MetaNetX MNXR1430.
- H plus c + L Lysine c => Cadaverine_c + CO2_c in the cytosol. Lysine decarboxylase (EC 4.1.1.18), encoded by GenBank_Orn/Lys/Arg_decarboxylase_major_region_Clo1313_2592 or GenBank_Orn/Lys/Arg_decarboxylase_major_region_Clo1313_2766. KEGG R00462.
- LL 2 6 Diaminopimelate c <=> meso 2 6 Diaminopimelate c in the cytosol. Diaminopimelate epimerase (EC 5.1.1.7), encoded by GenBank_diaminopimelate_epimerase_Clo1313_0651. Rhea 15393, 15394, 15395, 15396; KEGG R02735; MetaNetX MNXR1432.
- 2 Oxoglutarate c + N Succinyl L 2 6 diaminopimelate c <=> L Glutamate c + N Succinyl L 2 amino 6 oxopimelate c in the cytosol. Succinyldiaminopimelate transaminase (EC 2.6.1.17), encoded by GenBank_acetylornithine_and_succinylornithine_aminotransferase_Clo1313_2558. Rhea 11960, 11961, 11962, 11963; KEGG R04475; MetaNetX MNXR32377.
- ATP_c + L Homoserine c => ADP_c + H plus c + O Phospho L homoserine c in the cytosol. Homoserine kinase (EC 2.7.1.39), encoded by GenBank_proposed_homoserine_kinase_Clo1313_0966 or GenBank_phosphoglycerate_mutase,_2,3__bisphosphoglycerate__independent_Clo1313_2092 or GenBank_metalloenzyme_domain_protein_Clo1313_2745. KEGG R01771.
- H2O_c + O Phospho L homoserine c => Phosphate_c + L Threonine c in the cytosol. Threonine synthase (EC 4.2.3.1), encoded by GenBank_threonine_synthase_Clo1313_0867. Rhea 10840, 10841, 10842, 10843; KEGG R01466; MetaNetX MNXR5064.